AGORA2 Acinetobacter baumannii IS 251: genome-scale metabolic model of Acinetobacter baumannii IS 251 (version 2.01)
AGORA2 reconstructs the metabolism of human-associated microbes: drafts from KBase/ModelSEED refined with the DEMETER pipeline (Heinken et al. 2023, PMID 36658342).

The model has 1561 reactions, 1358 metabolites and 818 genes. Metabolites by compartment: cytosol 1076, extracellular space 141, periplasm 141.

Subsystems (reactions, genes):
- Transport, periplasmatic: 303, 0
- Glycerophospholipid metabolism: 182, 24
- Exchange/demand reaction: 155, 108
- Fatty acid synthesis: 131, 28
- Nucleotide interconversion: 56, 30
- Valine, leucine, and isoleucine metabolism: 36, 45
- Cell wall biosynthesis: 34, 20
- Lipopolysaccharide biosynthesis: 30, 11
- Arginine and proline metabolism: 27, 34
- Glycolysis/gluconeogenesis: 25, 34
- Folate metabolism: 24, 22
- Ubiquinone and other terpenoid-quinone biosynthesis: 23, 11
- Methionine and cysteine metabolism: 22, 25
- Glycine, serine, alanine, and threonine metabolism: 22, 26
- Citric acid cycle: 19, 22
- NAD metabolism: 19, 19
- Reactions with no subsystem: 19, 7
- Pyruvate metabolism: 18, 25
- Peptide metabolism: 18, 6
- Phenylalanine metabolism: 18, 25
- Histidine metabolism: 17, 22
- Pentose phosphate pathway: 16, 15
- Biotin metabolism: 15, 7
- Terpenoid backbone biosynthesis: 14, 8
- Glyoxylate and dicarboxylate metabolism: 14, 18
- Purine catabolism: 13, 13
- Vitamin B12 metabolism: 13, 7
- Thiamine metabolism: 13, 14
- Vitamin B2 metabolism: 13, 13
- Butanoate metabolism: 12, 25
- Purine synthesis: 12, 11
- Benzoate degradation: 11, 18
- Glutamate metabolism: 11, 13
- Tryptophan metabolism: 11, 21
- CoA synthesis: 11, 8
- Lysine metabolism: 10, 15
- Vitamin B6 metabolism: 10, 8
- Alanine and aspartate metabolism: 10, 19
- Tyrosine metabolism: 9, 15
- Pyrimidine synthesis: 9, 17
- Heme synthesis: 9, 8
- Propanoate metabolism: 8, 10
- Fatty acid oxidation: 8, 11
- Sulfur metabolism: 8, 11
- Pyrimidine catabolism: 8, 5
- Aminosugar metabolism: 8, 10
- Glutathione metabolism: 7, 11
- Urea cycle: 7, 9
- Drug metabolism: 6, 3
- Beta-alanine metabolism: 5, 10
- Ascorbate and aldarate metabolism: 5, 4
- Unassigned: 5, 4
- Pentose and glucuronate interconversions: 4, 7
- Fructose and mannose metabolism: 4, 5
- Naphthalene degradation: 4, 2
- Others: 4, 8
- Tetrahydrobiopterin metabolism: 3, 3
- Cholesterol metabolism: 3, 2
- Nucleotide salvage pathway: 3, 2
- Inositol phosphate metabolism: 3, 1
- Nitrogen metabolism: 3, 3
- ROS detoxification: 3, 8
- Polycyclic aromatic hydrocarbon degradation: 2, 1
- Nucleotide sugar metabolism: 2, 0
- Galactose metabolism: 2, 3
- tRNA Charging: 2, 2
- Starch and sucrose metabolism: 2, 2
- Carbon fixation pathways in prokaryotes: 1, 6
- Aminobenzoate degradation: 1, 1
- Phosphonate and phosphinate metabolism: 1, 1
- Miscellaneous: 1, 2
- Biosynthesis of siderophore group nonribosomal peptides: 1, 1
- Transport, extracellular: 1, 1
- Aminophosphonate metabolism: 1, 1
- Oxidative phosphorylation: 1, 1